One subsystem of KBase model GCF_001941945.1, a genome-scale metabolic model of Roseomonas gilardii: 9 reactions and 9 genes.
The model file names no subsystems; reactions are grouped by the subsystem or pathway that their identifiers have in BiGG, VMH, KEGG or MetaCyc, so a group may be only a fragment of its pathway.

1. maltose glucohydrolase, EC 3.2.1.20
   H2O + Maltose => 2 D-Glucose  (cytosol)
   Genes: (RGI145_RS20410 and RGI145_RS12140) or RGI145_RS03500
   KEGG R06084

2. Amylomaltase (maltotetraose), EC 2.4.1.25, 2.4.1.8, 3.2.1.20
   Maltose + Maltotetraose <=> D-Glucose + Maltopentaose  (cytosol)
   Genes: RGI145_RS15235

3. Amylomaltase (maltopentaose), EC 2.4.1.25, 2.4.1.8, 3.2.1.20
   Maltose + Maltopentaose <=> D-Glucose + Maltohexaose  (cytosol)
   Genes: RGI145_RS15235

4. Amylomaltase (maltotriose), EC 2.4.1.25, 2.4.1.8, 3.2.1.20
   Maltose + Amylotriose <=> D-Glucose + Maltotetraose  (cytosol)
   Genes: RGI145_RS15235

5. alpha,alpha-Trehalose-6-phosphate phosphoglucohydrolase, EC 3.2.1.122, 3.2.1.93
   D-Glucose + D-glucose-6-phosphate => H2O + Trehalose 6-phosphate  (cytosol)
   KEGG R06113

6. Trehalose-6-phosphate phosphohydrolase, EC 3.1.3.12
   H2O + Trehalose 6-phosphate => Phosphate + TRHL  (cytosol)
   Genes: RGI145_RS11245
   KEGG R06228

7. Maltose alpha-D-glucosylmutase, EC 5.4.99.16
   Maltose <=> TRHL  (cytosol)
   Genes: RGI145_RS15215 and RGI145_RS15315
   KEGG R06218

8. ATP:alpha-D-glucose-1-phosphate adenylyltransferase, EC 2.7.7.27
   ATP + Glucose-1-phosphate <=> PPi + ADPglucose  (cytosol)
   Genes: RGI145_RS15265
   KEGG R00948

9. CTP:alpha-D-glucose-1-phosphate cytidylyltransferase, EC 2.7.7.33
   CTP + Glucose-1-phosphate <=> PPi + CDP-glucose  (cytosol)
   Genes: RGI145_RS01155
   KEGG R00956

Subsystem: Starch and sucrose metabolism